AGORA2 Acinetobacter pittii ANC 4050: genome-scale metabolic model of Acinetobacter pittii ANC 4050 (version 2.01)
AGORA2 reconstructs the metabolism of human-associated microbes: drafts from KBase/ModelSEED refined with the DEMETER pipeline (Heinken et al. 2023, PMID 36658342).

The model has 1944 reactions, 1888 metabolites and 1156 genes. Metabolites by compartment: cytosol 1596, extracellular space 146, periplasm 146.

Subsystems (reactions, genes):
- Transport, periplasmatic: 320, 0
- Glycerophospholipid metabolism: 192, 54
- Exchange/demand reaction: 161, 110
- Fatty acid synthesis: 136, 40
- Nucleotide interconversion: 64, 46
- Xenobiotics metabolism: 47, 42
- Cell wall biosynthesis: 39, 30
- Arginine and proline metabolism: 38, 62
- Valine, leucine, and isoleucine metabolism: 38, 56
- Folate metabolism: 30, 31
- Lipopolysaccharide biosynthesis: 30, 18
- Glycolysis/gluconeogenesis: 29, 47
- Citric acid cycle: 24, 29
- Methionine and cysteine metabolism: 24, 34
- Flavonoid, isoflavonoid, and polyphenol metabolism: 24, 26
- Ubiquinone and other terpenoid-quinone biosynthesis: 22, 11
- Glycine, serine, alanine, and threonine metabolism: 22, 37
- Pentose phosphate pathway: 22, 21
- NAD metabolism: 21, 27
- Reactions with no subsystem: 21, 13
- Phenylalanine metabolism: 21, 35
- Pyruvate metabolism: 20, 40
- Fatty acid oxidation: 19, 24
- Histidine metabolism: 19, 34
- Peptide metabolism: 18, 7
- Aminosugar metabolism: 17, 18
- Terpenoid backbone biosynthesis: 17, 14
- Glyoxylate and dicarboxylate metabolism: 17, 33
- Lysine metabolism: 16, 28
- Purine catabolism: 16, 24
- Tryptophan metabolism: 16, 33
- Benzoate degradation: 15, 25
- Pyrimidine catabolism: 15, 14
- Biotin metabolism: 15, 8
- Butanoate metabolism: 15, 32
- Propanoate metabolism: 14, 28
- Vitamin B6 metabolism: 14, 16
- Miscellaneous: 14, 19
- Vitamin B12 metabolism: 14, 9
- Thiamine metabolism: 14, 16
- Glutamate metabolism: 13, 17
- Vitamin B2 metabolism: 13, 19
- CoA synthesis: 12, 11
- Glutathione metabolism: 12, 19
- Sulfur metabolism: 12, 18
- Fructose and mannose metabolism: 12, 18
- Purine synthesis: 12, 13
- Alanine and aspartate metabolism: 12, 26
- Beta-alanine metabolism: 11, 26
- Pentose and glucuronate interconversions: 11, 15
- Tyrosine metabolism: 11, 22
- Urea cycle: 9, 15
- Pyrimidine synthesis: 9, 19
- Heme synthesis: 9, 8
- Inositol phosphate metabolism: 8, 11
- Nitrogen metabolism: 7, 6
- Ascorbate and aldarate metabolism: 6, 7
- Vitamin A metabolism: 6, 8
- Others: 6, 12
- Fluorobenzoate degradation: 5, 3
- Aminobenzoate degradation: 5, 8
- Nucleotide sugar metabolism: 5, 6
- Drug metabolism: 5, 2
- Cholesterol metabolism: 5, 4
- Naphthalene degradation: 5, 4
- Unassigned: 5, 5
- N-glycan degradation: 4, 4
- Atrazine degradation: 4, 5
- Phenylpropanoid biosynthesis: 4, 2
- Galactose metabolism: 4, 8
- Methane metabolism: 4, 3
- O-glycan degradation: 4, 1
- Zeatin biosynthesis: 3, 3
- Steroid metabolism: 3, 7
- Tetrahydrobiopterin metabolism: 3, 3
- Nucleotide salvage pathway: 3, 3
- Sphingolipid metabolism: 3, 1
- Fatty acid biosynthesis: 3, 5
- Starch and sucrose metabolism: 3, 5
- ROS detoxification: 3, 7
- Biosynthesis of 12-, 14- and 16-membered macrolides: 2, 1
- Polycyclic aromatic hydrocarbon degradation: 2, 2
- Toluene degradation: 2, 6
- Carbon fixation pathways in prokaryotes: 2, 10
- Bile acid metabolism: 2, 6
- Squalene and cholesterol synthesis: 2, 3
- Diterpenoid biosynthesis: 2, 1
- tRNA Charging: 2, 3
- Geraniol degradation: 2, 7
- Histone phosphorylation: 2, 6
- Limonene and pinene degradation: 2, 2
- Bile acid synthesis: 2, 6
- Selenoamino acid metabolism: 2, 4
- Plant polysaccharide degradation: 1, 1
- Phosphonate and phosphinate metabolism: 1, 1
- C5-branched dibasic acid metabolism: 1, 2
- Diphthamide synthesis: 1, 1
- Arachidonic acid metabolism: 1, 4
- Biosynthesis of siderophore group nonribosomal peptides: 1, 2
- Transport, extracellular: 1, 1
- Alkaloid synthesis: 1, 1
- D-Arginine and D-ornithine metabolism: 1, 2
- Cyanoamino acid metabolism: 1, 4
- Aminophosphonate metabolism: 1, 2
- CoA catabolism: 1, 2
- Oxidative phosphorylation: 1, 2
- Taurine and hypotaurine metabolism: 1, 2